Histidine metabolism in an organism or community that the file does not name
Subsystem of ModelinRefCondition_glyald (SystemsBioinformatics/cbmpy), a genome-scale metabolic model of an organism or community that the file does not name. It holds 10 reactions.
The model file names no subsystems; reactions are grouped by the subsystem or pathway that their identifiers have in BiGG, VMH, KEGG or MetaCyc, so a group may be only a fragment of its pathway.

- NAD+ + H2O + Imidazole-4-acetaldehyde => 2 H+ + NADH + Imidazole-4-acetate in the cytosol. Imidazole acetaldeyde dehydrogenase (EC 1.2.1.3), no gene assigned.
- ATP + alpha-D-Ribose 5-phosphate <=> H+ + AMP + 5-Phospho-alpha-D-ribose 1-diphosphate in the cytosol. phosphoribosylpyrophosphate synthetase (EC 2.7.6.1), no gene assigned.
- ATP + 5-Phospho-alpha-D-ribose 1-diphosphate => Diphosphate + 1-(5-Phosphoribosyl)-ATP in the cytosol. ATP phosphoribosyltransferase (EC 2.4.2.17), no gene assigned.
- H2O + 1-(5-Phosphoribosyl)-ATP => H+ + Diphosphate + 1-(5-Phosphoribosyl)-AMP in the cytosol. phosphoribosyl-ATP pyrophosphatase (EC 3.6.1.31), no gene assigned.
- H2O + 1-(5-Phosphoribosyl)-AMP => 1-(5-Phosphoribosyl)-5-[(5-phosphoribosylamino)methylideneamino]imidazole-4-carboxamide in the cytosol. phosphoribosyl-AMP cyclohydrolase (EC 3.5.4.19), no gene assigned.
- L-Glutamine + 5-[(5-phospho-1-deoxyribulos-1-ylamino)methylideneamino]-1-(5-phosphoribosyl)imidazole-4-carboxamide => H+ + L-Glutamate + 5-Amino-1-(5-Phospho-D-ribosyl)imidazole-4-carboxamide + D-erythro-1-(Imidazol-4-yl)glycerol 3-phosphate in the cytosol. Imidazole-glycerol-3-phosphate synthase (EC 2.4.2.-, 4.1.3.-, 4.3.2.), no gene assigned.
- D-erythro-1-(Imidazol-4-yl)glycerol 3-phosphate => H2O + 3-(Imidazol-4-yl)-2-oxopropyl phosphate in the cytosol. imidazoleglycerol-phosphate dehydratase (EC 4.2.1.19), no gene assigned.
- L-Glutamate + 3-(Imidazol-4-yl)-2-oxopropyl phosphate => 2-Oxoglutarate + L-Histidinol phosphate in the cytosol. histidinol-phosphate transaminase (EC 2.6.1.9), no gene assigned.
- H2O + L-Histidinol phosphate => Phosphate + L-Histidinol in the cytosol. histidinol-phosphatase (EC 3.1.3.15), no gene assigned.
- 2 NAD+ + H2O + L-Histidinol => 3 H+ + 2 NADH + L-Histidine in the cytosol. histidinol dehydrogenase (EC 1.1.1.23), no gene assigned.